Pathway: Acarbose and validamycin biosynthesis - Leptospirillum ferriphilum YSK
KEGG pathway lfp00525
Organism: Leptospirillum ferriphilum YSK (Prokaryotes > Bacteria > Nitrospirota > Leptospirillum)
Derived from the reference map by orthology, which does not show that the pathway is active here.
Class: Metabolism > Biosynthesis of other secondary metabolites

## Reactions
  D-Glucose 1-phosphate => dTDP-glucose. dTTP + D-Glucose 1-phosphate <=> Diphosphate + dTDP-glucose (R02328, EC 2.7.7.24). Catalysed by glucose-1-phosphate thymidylyltransferase: Y981_02935.
  dTDP-glucose => dTDP-4-oxo-6-deoxy-D-glucose. dTDP-glucose <=> dTDP-4-oxo-6-deoxy-D-glucose + H2O (R06513, EC 4.2.1.46). Catalysed by dTDP-glucose 4,6-dehydratase: Y981_02930.

## Compounds on the reference map, across all species
D-Glucose 1-phosphate; dTDP-glucose; dTDP-4-amino-4,6-dideoxy-D-glucose; Acarbose; dTDP-4-oxo-6-deoxy-D-glucose; Validamycin A; 2-epi-5-epi-Valiolone; 2-epi-5-epi-Valiolone 7-phosphate; 5-epi-Valiolone 7-phosphate; 5-epi-Valiolone; 2-Keto-5-epi-valiolone; Valienone; Valienone 7-phosphate; Salbostatin; Cetoniacytone A; Validoxylamine A; alpha-D-Sedoheptulopyranose 7-phosphate; Acarbose 7IV-phosphate; 5-epi-Valiolol 7-phosphate; 1-epi-Valienol 7-phosphate; 1,7-Diphospho-1-epi-valienol; NDP-1-epi-valienol 7-phosphate; dTDP-acarviose-7-phosphate; 1-epi-Valienol 1-phosphate; NDP-1-epi-valienol; Salbostatin 6'-phosphate; Validamine 7-phosphate; Validone 7-phosphate; Validoxylamine A 7'-phosphate; 2-Amino-5-epi-valiolone; 2-Aminovalienone; Cetoniacytone B; Validamycin B; Valienol 1-phosphate; GDP-valienol; Valienol 7-phosphate

## Related pathways
  Pentose phosphate pathway; Amino sugar and nucleotide sugar metabolism
